One subsystem of C_symbiosum (DriesClose/Validation-PaRMMoSaHN), a genome-scale metabolic model of an organism or community that the file does not name: 19 reactions and 3 genes.

1. Succinyl-CoA:acetyl-CoA C-acyltransferase, EC 2.3.1.9, 2.3.1.16
   CoA + 3-Oxoadipyl-CoA => Acetyl-CoA + Succinyl-CoA  (cytosol)
   Genes: NOEMGP_10645 or NOEMGP_14215 or NOEMGP_15040

2. acetyl-CoA:propanoyl-CoA 2-C-acetyltransferase, EC 2.3.1.9, 2.3.1.16
   Acetyl-CoA + Propionyl-CoA <=> CoA + 2-Methylacetoacetyl-CoA  (cytosol)
   Genes: NOEMGP_10645 or NOEMGP_14215 or NOEMGP_15040

3. butanoyl-CoA:acetyl-CoA C-butanoyltransferase, EC 2.3.1.9, 2.3.1.16
   Acetyl-CoA + Butyryl-CoA <=> CoA + 3-Oxohexanoyl-CoA  (cytosol)
   Genes: NOEMGP_10645 or NOEMGP_14215 or NOEMGP_15040

4. Octanoyl-CoA:acetyl-CoA C-acyltransferase, EC 2.3.1.9, 2.3.1.16
   Acetyl-CoA + Octanoyl-CoA <=> CoA + 3-Oxodecanoyl-CoA  (cytosol)
   Genes: NOEMGP_10645 or NOEMGP_14215 or NOEMGP_15040

5. myristoyl-CoA:acetylCoA C-myristoyltransferase, EC 2.3.1.9, 2.3.1.16
   Acetyl-CoA + Myristoyl-CoA <=> CoA + 3-Oxopalmitoyl-CoA  (cytosol)
   Genes: NOEMGP_10645 or NOEMGP_14215 or NOEMGP_15040

6. Decanoyl-CoA:acetyl-CoA C-acyltransferase, EC 2.3.1.9, 2.3.1.16
   Acetyl-CoA + Decanoyl-CoA <=> CoA + 3-Oxododecanoyl-CoA  (cytosol)
   Genes: NOEMGP_10645 or NOEMGP_14215 or NOEMGP_15040

7. Hexanoyl-CoA:acetyl-CoA C-acyltransferase, EC 2.3.1.9, 2.3.1.16
   Acetyl-CoA + Hexanoyl-CoA <=> CoA + 3-Oxooctanoyl-CoA  (cytosol)
   Genes: NOEMGP_10645 or NOEMGP_14215 or NOEMGP_15040

8. rxn03796, EC 2.3.1.9, 2.3.1.16
   CoA + Benzoyl acetyl-CoA <=> H+ + Acetyl-CoA + Benzoyl-CoA  (cytosol)
   Genes: NOEMGP_10645 or NOEMGP_14215 or NOEMGP_15040

9. Acyl-CoA:acetyl-CoA C-acyltransferase, EC 2.3.1.9, 2.3.1.16
   Acetyl-CoA + Acyl-CoA <=> CoA + 3-Oxoacyl-CoA  (cytosol)
   Genes: NOEMGP_10645 or NOEMGP_14215 or NOEMGP_15040

10. Lauroyl-CoA:acetyl-CoA C-acyltransferase, EC 2.3.1.9, 2.3.1.16
   Acetyl-CoA + Lauroyl-CoA <=> CoA + 3-Oxotetradecanoyl-CoA  (cytosol)
   Genes: NOEMGP_10645 or NOEMGP_14215 or NOEMGP_15040

11. rxn07681, EC 2.3.1.9, 2.3.1.16
   Acetyl-CoA + OPC6-CoA <=> CoA + 3-Oxo-OPC8-CoA  (cytosol)
   Genes: NOEMGP_10645 or NOEMGP_14215 or NOEMGP_15040

12. rxn07685, EC 2.3.1.9, 2.3.1.16
   Acetyl-CoA + OPC4-CoA <=> CoA + 3-Oxo-OPC6-CoA  (cytosol)
   Genes: NOEMGP_10645 or NOEMGP_14215 or NOEMGP_15040

13. rxn07689, EC 2.3.1.9, 2.3.1.16
   Acetyl-CoA + (+)-7-Isojasmonic acid CoA <=> CoA + 3-Oxo-OPC4-CoA  (cytosol)
   Genes: NOEMGP_10645 or NOEMGP_14215 or NOEMGP_15040

14. rxn07727, EC 2.3.1.9, 2.3.1.16
   Acetyl-CoA + (4Z,7Z,10Z,13Z,16Z,19Z)-Docosahexaenoyl-CoA <=> CoA + (6Z,9Z,12Z,15Z,18Z,21Z)-3-Oxotetracosahexa-6,9,12,15,18,21-enoyl-CoA  (cytosol)
   Genes: NOEMGP_10645 or NOEMGP_14215 or NOEMGP_15040

15. rxn07743, EC 2.3.1.9, 2.3.1.16
   Acetyl-CoA + (4Z,7Z,10Z,13Z,16Z)-Docosapentaenoyl-CoA <=> CoA + (6Z,9Z,12Z,15Z,18Z)-3-Oxotetracosapenta-6,9,12,15,18-enoyl-CoA  (cytosol)
   Genes: NOEMGP_10645 or NOEMGP_14215 or NOEMGP_15040

16. 7-methyl-3-oxo-6-octenoyl-CoA:acetyl-CoA C-acyltransferase, EC 2.3.1.9, 2.3.1.16
   CoA + 7-Methyl-3-oxo-6-octenoyl-CoA <=> Acetyl-CoA + 5-Methylhex-4-enoyl-CoA  (cytosol)
   Genes: NOEMGP_10645 or NOEMGP_14215 or NOEMGP_15040

17. 3-methylcrotonyl-CoA:acetyl-CoA C-acyltransferase, EC 2.3.1.9, 2.3.1.16
   CoA + 5-Methyl-3-oxo-4-hexenoyl-CoA <=> H+ + Acetyl-CoA + Dimethylacryloyl-CoA  (cytosol)
   Genes: NOEMGP_10645 or NOEMGP_14215 or NOEMGP_15040

18. acetyl-CoA C-acyltransferase, putative / 3-ketoacyl-CoA thiolase, putative, EC 2.3.1.9, 2.3.1.16
   CoA + 3alpha,7alpha-Dihydroxy-5beta-24-oxocholestanoyl-CoA => Propionyl-CoA + Chenodeoxyglycocholoyl-CoA  (cytosol)
   Genes: NOEMGP_10645 or NOEMGP_14215 or NOEMGP_15040

19. 3-ketoacyl-CoA thiolase, EC 2.3.1.9, 2.3.1.16
   CoA + 3-Oxostearoyl-CoA => H+ + Acetyl-CoA + Palmitoyl-CoA  (cytosol)
   Genes: NOEMGP_10645 or NOEMGP_14215 or NOEMGP_15040

Subsystem: 4-ethylphenol degradation (anaerobic)